Pyruvate metabolism in Ligilactobacillus salivarius str. Ren
Subsystem of Lactobacillus salivarius str. Ren (Tjmoutinho/Lactobacillus), a genome-scale metabolic model of Ligilactobacillus salivarius str. Ren. It holds 8 reactions and 12 genes.
The model file names no subsystems; reactions are grouped by the subsystem or pathway that their identifiers have in BiGG, VMH, KEGG or MetaCyc, so a group may be only a fragment of its pathway.

1. (R)-Lactate:ferricytochrome-c 2-oxidoreductase, EC 1.1.2.4
   2 Cytochrome c3+ + D-Lactate <=> Pyruvate + 2 H+ + 2 Cytochrome c2+  (cytosol)
   Genes: 1194971_._3_._peg_._1778 or 1194971_._3_._peg_._317

2. Pyruvate:oxygen 2-oxidoreductase (phosphorylating), EC 1.2.3.3
   O2 + Phosphate + Pyruvate + H+ => CO2 + H2O2 + Acetylphosphate  (cytosol)
   Genes: 1194971_._3_._peg_._1318 or 1194971_._3_._peg_._16

3. Acetyl phosphate phosphohydrolase, EC 3.6.1.7
   H2O + Acetylphosphate => Phosphate + Acetate + H+  (cytosol)
   Genes: 1194971_._3_._peg_._531

4. (R)-Lactate:NAD+ oxidoreductase, EC 1.1.1.28
   NAD + D-Lactate <=> NADH + Pyruvate + H+  (cytosol)
   Genes: (1194971_._3_._peg_._1778 or 1194971_._3_._peg_._317) or (1194971_._3_._peg_._1778 or 1194971_._3_._peg_._317)

5. (S)-Lactate:ferricytochrome-c 2-oxidoreductase, EC 1.1.2.3
   2 Cytochrome c3+ + L-Lactate <=> Pyruvate + 2 H+ + 2 Cytochrome c2+  (cytosol)
   Genes: 1194971_._3_._peg_._1308 or 1194971_._3_._peg_._1532 or 1194971_._3_._peg_._658

6. Acetyl-CoA:formate C-acetyltransferase, EC 2.3.1.54
   Acetyl-CoA + Formate <=> CoA + Pyruvate  (cytosol)
   Genes: 1194971_._3_._peg_._1758 or 1194971_._3_._peg_._1757

7. oxaloacetate carboxy-lyase (pyruvate-forming), EC 1.1.1.38, 1.1.1.40, 4.1.1.112
   Oxaloacetate + H+ => CO2 + Pyruvate  (cytosol)
   Genes: 1194971_._3_._peg_._692

8. (S)-malate:NAD+ oxidoreductase (decarboxylating), EC 1.1.1.38, 1.1.1.39
   NAD + L-Malate => NADH + CO2 + Pyruvate  (cytosol)
   Genes: 1194971_._3_._peg_._1251

Genes: 1194971_._3_._peg_._1318, 1194971_._3_._peg_._16, 1194971_._3_._peg_._1778, 1194971_._3_._peg_._317, 1194971_._3_._peg_._692, 1194971_._3_._peg_._1308, 1194971_._3_._peg_._1532, 1194971_._3_._peg_._658, 1194971_._3_._peg_._1251, 1194971_._3_._peg_._531, 1194971_._3_._peg_._1758, 1194971_._3_._peg_._1757